Pathway: Lysine degradation - Francisella hispaniensis FSC454
KEGG pathway fhi00310
Organism: Francisella hispaniensis FSC454 (Prokaryotes > Bacteria > other Gammaproteobacteria > Francisella)
Derived from the reference map by orthology, which does not show that the pathway is active here.
Class: Metabolism > Amino acid metabolism

## Reactions
5-Oxopentanoate <=> Glutarate. 5-Oxopentanoate + NAD+ + H2O <=> Glutarate + NADH + H+ (R02401, EC 1.2.1.20). Catalysed by succinate-semialdehyde dehydrogenase / glutarate-semialdehyde dehydrogenase: gabD (FSC454_00535).
L-2-Aminoadipate 6-semialdehyde <=> L-2-Aminoadipate (R13037). Catalysed by L-aminoadipate-semialdehyde dehydrogenase: FSC454_04970.
[Dihydrolipoyllysine-residue succinyltransferase] S-glutaryldihydrolipoyllysine => Glutaryl-CoA. Glutaryl-CoA + Enzyme N6-(dihydrolipoyl)lysine <=> CoA + [Dihydrolipoyllysine-residue succinyltransferase] S-glutaryldihydrolipoyllysine (R02571, EC 2.3.1.61). Catalysed by 2-oxoglutarate dehydrogenase E2 component (dihydrolipoamide succinyltransferase): FSC454_08425.
Enzyme N6-(dihydrolipoyl)lysine => Enzyme N6-(lipoyl)lysine. Enzyme N6-(dihydrolipoyl)lysine + NAD+ <=> Enzyme N6-(lipoyl)lysine + NADH + H+ (R07618, EC 1.8.1.4). Catalysed by dihydrolipoyl dehydrogenase: FSC454_07665.
L-Lysine => Cadaverine. L-Lysine <=> Cadaverine + CO2 (R00462, EC 4.1.1.18). Catalysed by lysine decarboxylase: FSC454_02330.
